CMP-legionaminate biosynthesis I in an organism or community that the file does not name
Subsystem of filtered-Reactions.tbl (DriesClose/Validation-PaRMMoSaHN), a genome-scale metabolic model of an organism or community that the file does not name. It holds 3 reactions and 2 genes.

1. L-glutamine:D-fructose-6-phosphate isomerase (deaminating) (rxn00555_c0), EC 2.6.1.16, 5.3.1.19
   L-Glutamine + D-fructose-6-phosphate ⇌ L-Glutamate + D-Glucosamine phosphate  (cytosol)
   Genes: MAHDIM_06085
   KEGG R00768; MetaNetX MNXR106675

2. L-glutamine:D-fructose-6-phosphate isomerase (deaminating) (rxn15064_c0), EC 2.6.1.16, 5.3.1.19
   L-Glutamine + 6-O-phosphonato-beta-D-fructofuranose ⇌ L-Glutamate + D-Glucosamine phosphate  (cytosol)
   Genes: MAHDIM_06085

3. D-Glucosamine 1-phosphate 1,6-phosphomutase (rxn01485_c0), EC 5.4.2.10
   D-Glucosamine1-phosphate ⇌ D-Glucosamine phosphate  (cytosol)
   Genes: MAHDIM_02760
   KEGG R02060; MetaNetX MNXR102526